AGORA 1.03 Lactobacillus fermentum IFO 3956: Heme synthesis
Organism: Lactobacillus fermentum IFO 3956
6 reactions.

reaction | equation | compartment | EC | gene rule | PMID
Ferrochelatase, Cytosol | Fe2+ + Protoporphyrin → 2 proton + Protoheme | cytosol | - | - | -
glutamate-1-semialdehyde aminotransferase | L-Glutamate 1-semialdehyde ⇌ 5-Amino-4-oxopentanoate | cytosol | 5.4.3.8 | - | -
Porphobilinogen Synthase | 2 5-Amino-4-oxopentanoate → 2 Water + proton + Porphobilinogen | cytosol | 4.2.1.24 | - | -
Hydroxymethylbilane Synthase | Water + 4 Porphobilinogen → Hydroxymethylbilane + 4 Ammonium | cytosol | 2.5.1.61, 4.3.1.8 | - | -
Uroporphyrinogen-Iii Synthase | Hydroxymethylbilane → Water + Uroporphyrinogen III | cytosol | 4.2.1.75 | - | -
Uroporphyrinogen Decarboxylase (Uroporphyrinogen Iii) | 4 proton + Uroporphyrinogen III → 4 carbon dioxide + Coproporphyrinogen III | cytosol | 4.1.1.37 | - | -